8-amino-7-oxononanoate biosynthesis I in [Clostridium] innocuum
Subsystem of Clostridium_innocuum_HFG2 (aitorres2/Analysis-of-Metabolic-Interactions-in-a-Synthetic-Consortium-Including-Butyrogenic-Gut-Microbes), a genome-scale metabolic model of [Clostridium] innocuum. It holds 45 reactions and 4 genes.

1. Dodecanoyl-[acyl-carrier protein]:malonyl-CoA C-acyltransferase(decarboxylating, oxoacyl- and enoyl-reducing), EC 1.3.1.9
   H+ + NADH + (2E)-Dodecenoyl-[acp] → NAD + Dodecanoyl-ACP  (cytosol)
   Genes: contig_8_70852_70085 or contig_46_42295_41393
   KEGG R04724; MetaNetX MNXR109080

2. dodecanoyl-[acyl-carrier-protein]:malonyl-[acyl-carrier-protein] C-acyltransferase (decarboxylating), EC 2.3.1.179, 2.3.1.41
   H+ + Dodecanoyl-ACP + Malonyl-acyl-carrierprotein- → CO2 + 3-oxotetradecanoyl-acp + ACP  (cytosol)
   Genes: contig_8_70852_70085 or contig_46_38534_37311 or contig_46_43280_42312
   KEGG R04726; MetaNetX MNXR109082

3. (3R)-3-Hydroxybutanoyl-[acyl-carrier-protein] hydro-lyase, EC 4.2.1.59, 4.2.1.58, 4.2.1.60, 4.2.1.61
   (R)-3-Hydroxybutanoyl-[acyl-carrier protein] → H2O + But-2-enoyl-[acyl-carrier protein]  (cytosol)
   KEGG R04428; MetaNetX MNXR94886

4. Butyryl-[acyl-carrier protein]:malonyl-CoA C-acyltransferase(decarboxylating, oxoacyl- and enoyl-reducing), EC 1.3.1.9
   H+ + NADH + But-2-enoyl-[acyl-carrier protein] → NAD + Butyryl-ACP  (cytosol)
   Genes: contig_8_70852_70085 or contig_46_42295_41393
   KEGG R04429; MetaNetX MNXR108883

5. butyryl-[acyl-carrier protein]:malonyl-[acyl-carrier-protein] C-acyltransferase (decarboxylating), EC 2.3.1.179, 2.3.1.41
   H+ + Butyryl-ACP + Malonyl-acyl-carrierprotein- → CO2 + 3-Oxohexanoyl-[acp] + ACP  (cytosol)
   Genes: contig_8_70852_70085 or contig_46_38534_37311 or contig_46_43280_42312
   KEGG R04952; MetaNetX MNXR109245

6. 3-hydroxyacyl-[acyl-carrier-protein] dehydratase (n-C4:0), EC 4.2.1.59, 4.2.1.58, 4.2.1.60, 4.2.1.61
   (R)-3-Hydroxyacyl-[acyl-carrier protein] ⇌ H2O + But-2-enoyl-[acyl-carrier protein]  (cytosol)

7. (3R)-3-Hydroxybutanoyl-[acyl-carrier-protein] hydro-lyase, EC 2.3.1.85, 2.3.1.86
   D-3-Hydroxyhexanoyl-[acp] ⇌ H2O + (2E)-Hexenoyl-[acp]  (cytosol)
   Genes: contig_8_70852_70085
   KEGG R04954; MetaNetX MNXR94887

8. Hexanoyl-[acyl-carrier protein]:malonyl-CoA C-acyltransferase(decarboxylating, oxoacyl- and enoyl-reducing), EC 1.3.1.9
   H+ + NADH + (2E)-Hexenoyl-[acp] → NAD + Hexanoyl-ACP  (cytosol)
   Genes: contig_8_70852_70085 or contig_46_42295_41393
   KEGG R04955; MetaNetX MNXR109246

9. hexanoyl-[acyl-carrier protein]:malonyl-[acyl-carrier-protein] C-acyltransferase (decarboxylating), EC 2.3.1.179, 2.3.1.41
   H+ + Hexanoyl-ACP + Malonyl-acyl-carrierprotein- → CO2 + 3-oxooctanoyl-acp + ACP  (cytosol)
   Genes: contig_8_70852_70085 or contig_46_38534_37311 or contig_46_43280_42312
   KEGG R04957; MetaNetX MNXR109248

10. (3R)-3-Hydroxypalmitoyl-[acyl-carrier-protein] hydro-lyase, EC 2.3.1.85, 2.3.1.86
   R-3-hydroxypalmitoyl-acyl-carrierprotein- ⇌ H2O + (2E)-Hexadecenoyl-[acp]  (cytosol)
   Genes: contig_8_70852_70085
   KEGG R04544; MetaNetX MNXR94881

11. Hexadecanoyl-[acyl-carrier protein]:malonyl-CoA C-acyltransferase(decarboxylating, oxoacyl- and enoyl-reducing), EC 1.3.1.9
   H+ + NADH + (2E)-Hexadecenoyl-[acp] → NAD + hexadecanoyl-acp  (cytosol)
   Genes: contig_8_70852_70085 or contig_46_42295_41393
   KEGG R04969; MetaNetX MNXR109258

12. trans hexadecenoyl-[acp] reductase, EC 1.3.1.9
   H+ + NADH + (2E)-Hexadecenoyl-[acp] → NAD + Palmitoyl-ACP  (cytosol)
   Genes: contig_46_42295_41393

13. 3-oxoacyl-[acyl-carrier-protein] synthase (n-C18:0), EC 2.3.1.179, 2.3.1.41
   H+ + Malonyl-acyl-carrierprotein- + Palmitoyl-ACP → CO2 + ACP + 3-Oxooctadecanoyl-[acyl-carrier protein]  (cytosol)
   Genes: contig_46_38534_37311

14. (3R)-3-Hydroxybutanoyl-[acyl-carrier-protein] hydro-lyase, EC 2.3.1.85, 2.3.1.86
   (R)-3-Hydroxydecanoyl-[acyl-carrier protein] ⇌ H2O + (2E)-Decenoyl-[acp]  (cytosol)
   Genes: contig_8_70852_70085
   KEGG R04535; MetaNetX MNXR94876

15. Decanoyl-[acyl-carrier protein]:malonyl-CoA C-acyltransferase(decarboxylating, oxoacyl- and enoyl-reducing), EC 1.3.1.9
   H+ + NADH + (2E)-Decenoyl-[acp] → NAD + Decanoyl-ACP  (cytosol)
   Genes: contig_8_70852_70085 or contig_46_42295_41393
   KEGG R04961; MetaNetX MNXR109252

16. Decanoyl-[acyl-carrier protein]:malonyl-[acyl-carrier-protein] C-acyltransferase (decarboxylating), EC 2.3.1.179, 2.3.1.41
   H+ + Decanoyl-ACP + Malonyl-acyl-carrierprotein- → CO2 + 3-oxododecanoyl-acp + ACP  (cytosol)
   Genes: contig_8_70852_70085 or contig_46_38534_37311 or contig_46_43280_42312
   KEGG R04963; MetaNetX MNXR109254

17. (3R)-3-Hydroxybutanoyl-[acyl-carrier-protein] hydro-lyase, EC 2.3.1.85, 2.3.1.86
   (R)-3-Hydroxyoctanoyl-[acyl-carrier protein] → H2O + (2E)-Octenoyl-[acp]  (cytosol)
   Genes: contig_8_70852_70085
   KEGG R04537; MetaNetX MNXR94888

18. Octanoyl-[acyl-carrier protein]:malonyl-CoA C-acyltransferase(decarboxylating, oxoacyl- and enoyl-reducing), EC 1.3.1.9
   H+ + NADH + (2E)-Octenoyl-[acp] → NAD + Octanoyl-ACP  (cytosol)
   Genes: contig_8_70852_70085 or contig_46_42295_41393
   KEGG R04958; MetaNetX MNXR109249

19. Octanoyl-[acyl-carrier protein]:malonyl-[acyl-carrier-protein] C-acyltransferase (decarboxylating), EC 2.3.1.179, 2.3.1.41
   H+ + Octanoyl-ACP + Malonyl-acyl-carrierprotein- → CO2 + 3-oxodecanoyl-acp + ACP  (cytosol)
   Genes: contig_8_70852_70085 or contig_46_38534_37311 or contig_46_43280_42312
   KEGG R04960; MetaNetX MNXR109251

20. (3R)-3-Hydroxypalmitoyl-[acyl-carrier-protein] hydro-lyase, EC 2.3.1.85, 2.3.1.86
   HMA ⇌ H2O + (2E)-Tetradecenoyl-[acp]  (cytosol)
   Genes: contig_8_70852_70085
   KEGG R04568; MetaNetX MNXR94879

21. Tetradecanoyl-[acyl-carrier protein]:malonyl-CoA C-acyltransferase(decarboxylating, oxoacyl- and enoyl-reducing), EC 1.3.1.9
   H+ + NADH + (2E)-Tetradecenoyl-[acp] → NAD + Myristoyl-ACP  (cytosol)
   Genes: contig_8_70852_70085 or contig_46_42295_41393
   KEGG R04966; MetaNetX MNXR109255

22. Tetradecanoyl-[acyl-carrier protein]:malonyl-[acyl-carrier-protein] C-acyltransferase (decarboxylating), EC 2.3.1.179, 2.3.1.41
   H+ + Myristoyl-ACP + Malonyl-acyl-carrierprotein- → CO2 + 3-oxohexadecanoyl-acp + ACP  (cytosol)
   Genes: contig_8_70852_70085 or contig_46_38534_37311 or contig_46_43280_42312
   KEGG R04968; MetaNetX MNXR109257

23. acyl-[acyl-carrier-protein]:NAD+ oxidoreductase, EC 1.3.1.9
   H+ + NADH + trans-2,3-Dehydroacyl-[acyl-carrier protein] → NAD + Acyl-[acyl-carrier protein]  (cytosol)
   Genes: contig_46_42295_41393
   KEGG R01403; MetaNetX MNXR106970

24. (3R)-3-Hydroxypalmitoyl-[acyl-carrier protein] hydro-lyase, EC 4.2.1.59, 4.2.1.58, 4.2.1.60, 4.2.1.61
   R-3-hydroxypalmitoyl-acyl-carrierprotein- ⇌ H2O + 2-Hexadecenoyl-[acyl-carrier protein]  (cytosol)

25. rxn07579, EC 1.3.1.9
   H+ + NADH + (2E)-Octadecenoyl-[acp] → NAD + Stearoyl-[acyl-carrier protein]  (cytosol)
   Genes: contig_46_42295_41393
   KEGG R07765; MetaNetX MNXR111353

26. 3-hydroxyacyl-[acyl-carrier-protein] dehydratase (n-C12:1), EC 4.2.1.59, 4.2.1.58, 4.2.1.60, 4.2.1.61
   (R)-3-hydroxy-cis-dodec-5-enoyl-[acyl-carrier protein] → H2O + trans-3-cis-5-dodecenoyl-[acyl-carrier protein]  (cytosol)

27. enoyl-[acyl-carrier-protein] reductase (NADH) (n-C12:1), EC 1.3.1.9
   H+ + NADH + trans-3-cis-5-dodecenoyl-[acyl-carrier protein] ⇌ NAD + cis-dodec-5-enoyl-[acyl-carrier protein]  (cytosol)
   Genes: contig_46_42295_41393

28. 3-oxoacyl-[acyl-carrier-protein] synthase (n-C14:1), EC 2.3.1.179, 2.3.1.41
   H+ + Malonyl-acyl-carrierprotein- + cis-dodec-5-enoyl-[acyl-carrier protein] → CO2 + ACP + 3-oxo-cis-myristol-7-eoyl-[acyl-carrier protein]  (cytosol)
   Genes: contig_46_38534_37311

29. 3-hydroxyacyl-[acyl-carrier-protein] dehydratase (n-C14:1), EC 4.2.1.59, 4.2.1.58, 4.2.1.60, 4.2.1.61
   (R)-3-hydroxy-cis-myristol-7-eoyl-[acyl-carrier protein] → H2O + trans-3-cis-7-myristoleoyl-[acyl-carrier protein]  (cytosol)

30. enoyl-[acyl-carrier-protein] reductase (NADH) (n-C14:1), EC 1.3.1.9
   H+ + NADH + trans-3-cis-7-myristoleoyl-[acyl-carrier protein] ⇌ NAD + Tetradecenoyl-ACP  (cytosol)
   Genes: contig_46_42295_41393

31. 3-oxoacyl-[acyl-carrier-protein] synthase (n-C16:1), EC 2.3.1.179, 2.3.1.41
   H+ + Malonyl-acyl-carrierprotein- + Tetradecenoyl-ACP → CO2 + ACP + 3-oxo-cis-palm-9-eoyl-[acyl-carrier protein]  (cytosol)
   Genes: contig_46_38534_37311

32. 3-hydroxyacyl-[acyl-carrier-protein] dehydratase (n-C16:1), EC 4.2.1.59, 4.2.1.58, 4.2.1.60, 4.2.1.61
   (R)-3-hydroxy-cis-palm-9-eoyl-[acyl-carrier protein] → H2O + trans-3-cis-9-palmitoleoyl-[acyl-carrier protein]  (cytosol)

33. enoyl-[acyl-carrier-protein] reductase (NADH) (n-C16:1), EC 1.3.1.9
   H+ + NADH + trans-3-cis-9-palmitoleoyl-[acyl-carrier protein] ⇌ NAD + Hexadecenoyl-ACP  (cytosol)
   Genes: contig_46_42295_41393

34. 3-oxoacyl-[acyl-carrier-protein] synthase (n-C18:1), EC 2.3.1.179, 2.3.1.41
   H+ + Malonyl-acyl-carrierprotein- + Hexadecenoyl-ACP → CO2 + ACP + 3-oxo-cis-vacc-11-enoyl-[acyl-carrier protein]  (cytosol)
   Genes: contig_46_38534_37311

35. 3-hydroxyacyl-[acyl-carrier-protein] dehydratase (n-C18:0), EC 4.2.1.59, 4.2.1.58, 4.2.1.60, 4.2.1.61
   R-3-Hydroxyoctadecanoyl-acyl-carrierprotein- → H2O + trans-octadec-2-enoyl-[acyl-carrier protein]  (cytosol)
   KEGG R07764; MetaNetX MNXR94883

36. 3-hydroxyacyl-[acyl-carrier-protein] dehydratase (n-C18:1), EC 4.2.1.59, 4.2.1.58, 4.2.1.60, 4.2.1.61
   (R)-3-hydroxy-cis-vacc-11-enoyl-[acyl-carrier protein] → H2O + trans-3-cis-11-vacceoyl-[acyl-carrier protein]  (cytosol)

37. enoyl-[acyl-carrier-protein] reductase (NADH) (n-C18:1), EC 1.3.1.9
   H+ + NADH + trans-3-cis-11-vacceoyl-[acyl-carrier protein] ⇌ NAD + Octadecenoyl-ACP  (cytosol)
   Genes: contig_46_42295_41393

38. 3-oxoacyl-[acyl-carrier-protein] synthase (n-C12:1), EC 2.3.1.179, 2.3.1.41
   H+ + Malonyl-acyl-carrierprotein- + cis-dec-3-enoyl-[acyl-carrier protein] → CO2 + ACP + 3-oxo-cis-dodec-5-enoyl-[acyl-carrier protein]  (cytosol)
   Genes: contig_46_38534_37311

39. b-ketoacyl synthetase (Iso-C14:0), EC 2.3.1.179, 2.3.1.41
   12 H+ + 8 NADPH + 4 Malonyl-acyl-carrierprotein- + Iso-C6:0 ACP → 4 H2O + 4 CO2 + 8 NADP + 4 ACP + Iso-C14:0 ACP  (cytosol)
   Genes: contig_46_38534_37311

40. b-ketoacyl synthetase (Iso-C15:0), EC 2.3.1.179, 2.3.1.41
   12 H+ + 8 NADPH + 4 Malonyl-acyl-carrierprotein- + Iso-C7:0 ACP → 4 H2O + 4 CO2 + 8 NADP + 4 ACP + iso-C15:0 ACP  (cytosol)
   Genes: contig_46_38534_37311

41. b-ketoacyl synthetase (C15:0), EC 2.3.1.179, 2.3.1.41
   15 H+ + 10 NADPH + 5 Malonyl-acyl-carrierprotein- + Fatty Acid (n-C5:0 ACP) → 5 H2O + 5 CO2 + 10 NADP + 5 ACP + pentadecanoyl-ACP (n-C15:0ACP)  (cytosol)
   Genes: contig_46_38534_37311

42. b-ketoacyl synthetase (Iso-C16:0), EC 2.3.1.179, 2.3.1.41
   15 H+ + 10 NADPH + 5 Malonyl-acyl-carrierprotein- + Iso-C6:0 ACP → 5 H2O + 5 CO2 + 10 NADP + 5 ACP + Iso-C16:0 ACP  (cytosol)
   Genes: contig_46_38534_37311

43. b-ketoacyl synthetase (C17:0), EC 2.3.1.179, 2.3.1.41
   18 H+ + 12 NADPH + 6 Malonyl-acyl-carrierprotein- + Fatty Acid (n-C5:0 ACP) → 6 H2O + 6 CO2 + 12 NADP + 6 ACP + heptadecanoyl-ACP (n-C17:0ACP)  (cytosol)
   Genes: contig_46_38534_37311

44. MALONYL-ACPDECARBOX-RXN, EC 2.3.1.179, 2.3.1.41
   H+ + Malonyl-acyl-carrierprotein- → CO2 + Acetyl-ACP  (cytosol)
   Genes: contig_46_38534_37311

45. Acyl-[acyl-carrier-protein]:malonyl-[acyl-carrier-protein] C-acyltransferase (decarboxylating), EC 2.3.1.179, 2.3.1.41
   H+ + Malonyl-acyl-carrierprotein- + Acetyl-ACP → CO2 + Acetoacetyl-ACP + ACP  (cytosol)
   Genes: contig_8_70852_70085 or contig_46_38534_37311 or contig_46_43280_42312
   KEGG R04355; MetaNetX MNXR100912